Terpenoid backbone biosynthesis in Rhodococcus erythropolis CCM2595
Subsystem of KBase model GCF_000454045.1, a genome-scale metabolic model of Rhodococcus erythropolis CCM2595. It holds 12 reactions and 7 genes.
The model file names no subsystems; reactions are grouped by the subsystem or pathway that their identifiers have in BiGG, VMH, KEGG or MetaCyc, so a group may be only a fragment of its pathway.

- NADPH + H+ + 1-Hydroxy-2-methyl-2-butenyl 4-diphosphate → H2O + NADP + DMAPP in the cytosol. dimethyallyl diphosphate:NADP+ oxidoreductase (EC 1.17.1.2), encoded by O5Y_RS19660.
- Isopentenyldiphosphate + DMAPP → PPi + H+ + Geranyldiphosphate in the cytosol. Dimethylallyl-diphosphate:isopentenyl-diphosphate (EC 2.5.1.1), encoded by O5Y_RS08085 and O5Y_RS16255.
- Isopentenyldiphosphate + Geranyldiphosphate → PPi + H+ + Farnesyldiphosphate in the cytosol. Geranyl-diphosphate:isopentenyl-diphosphate geranyltrans-transferase (EC 2.5.1.10), encoded by O5Y_RS08085 and O5Y_RS16255.
- Isopentenyldiphosphate + Farnesyldiphosphate → PPi + H+ + Geranylgeranyl diphosphate in the cytosol. trans,trans-Farnesyl-diphosphate:isopentenyl-diphosphate farnesyltranstransferase (EC 2.5.1.29), encoded by O5Y_RS08085 or O5Y_RS16255.
- 8 Isopentenyldiphosphate + Farnesyldiphosphate → 8 PPi + 8 H+ + Bactoprenyl diphosphate in the cytosol. Undecaprenyl diphosphate synthase (EC 2.5.1.31), no gene assigned.
- NADP + 2-C-methyl-D-erythritol4-phosphate ⇌ NADPH + H+ + 1-deoxy-D-xylulose5-phosphate in the cytosol. 1-Deoxy-D-xylulose-5-phosphate isomeroreductase (EC 1.1.1.267), encoded by O5Y_RS11585.
- NADH + H+ + 1-Hydroxy-2-methyl-2-butenyl 4-diphosphate → H2O + NAD + DMAPP in the cytosol. 1-hydroxy-2-methyl-2-(E)-butenyl 4-diphosphate reductase (dmpp) (EC 1.17.1.2), encoded by O5Y_RS19660.
- NADH + H+ + 1-Hydroxy-2-methyl-2-butenyl 4-diphosphate → H2O + NAD + Isopentenyldiphosphate in the cytosol. isopentenyl-diphosphate:NAD+ oxidoreductase (EC 1.17.1.2), encoded by O5Y_RS19660.
- CTP + 2-C-methyl-D-erythritol4-phosphate ⇌ PPi + 4--cytidine5-diphospho-2-C-methyl-D-erythritol in the cytosol. CTP: 2-C-Methyl-D-erythritol 4-phosphate cytidylyltransferase (EC 2.7.7.60), encoded by O5Y_RS03325.
- ATP + 4--cytidine5-diphospho-2-C-methyl-D-erythritol ⇌ ADP + H+ + 2-phospho-4--cytidine5-diphospho-2-C-methyl-D-erythritol in the cytosol. ATP:4-(Cytidine 5'-diphospho)-2-C-methyl-D-erythritol 2-phosphotransferase (EC 2.7.1.148), encoded by O5Y_RS20260.
- 2-phospho-4--cytidine5-diphospho-2-C-methyl-D-erythritol ⇌ CMP + 2-C-methyl-D-erythritol2-4-cyclodiphosphate in the cytosol. 2-Phospho-4-(cytidine 5'-diphospho)-2-C-methyl-D-erythritol CMP-lyase (cyclizing) (EC 4.6.1.12), encoded by O5Y_RS03330.
- NADPH + H+ + 1-Hydroxy-2-methyl-2-butenyl 4-diphosphate → H2O + NADP + Isopentenyldiphosphate in the cytosol. isopentenyl-diphosphate:NAD(P)+ oxidoreductase (EC 1.17.1.2), encoded by O5Y_RS19660.

Genes: O5Y_RS19660, O5Y_RS08085, O5Y_RS16255, O5Y_RS11585, O5Y_RS03330, O5Y_RS20260, O5Y_RS03325